Path2Models BMID000000141135: Glucosinolate biosynthesis
Organism: Sulcia muelleri (strain GWSS)
3 reactions and 2 genes.
The model assigns no subsystems; reactions are grouped by the KEGG pathway of their KEGG reaction, so a group may be only a fragment of its pathway. Arrows are two-way because the pipeline did not curate directions.

1. L-Valine:2-oxoglutarate aminotransferase, EC 2.6.1.42, 2.6.1.6
   3-methyl-2-oxobutanoate + L-glutamate <-> L-valine zwitterion + 2-oxoglutarate  (intracellular)
   Genes: SMGWSS_098 or MetaCyc_GHLI_96_MONOMER

2. L-Isoleucine:2-oxoglutarate aminotransferase, EC 2.6.1.42, 2.6.1.67
   2-oxoglutarate + L-isoleucine zwitterion <-> (S)-3-methyl-2-oxovalerate + L-glutamate  (intracellular)
   Genes: SMGWSS_098 or MetaCyc_GHLI_96_MONOMER

3. L-Leucine:2-oxoglutarate aminotransferase, EC 2.6.1.42, 2.6.1.6, 2.6.1.67
   4-methyl-2-oxopentanoate + L-glutamate <-> L-leucine zwitterion + 2-oxoglutarate  (intracellular)
   Genes: SMGWSS_098 or MetaCyc_GHLI_96_MONOMER